Path2Models BMID000000141658: Amino sugar and nucleotide sugar metabolism
Organism: Pseudomonas fulva (strain 12-X)
28 reactions and 41 genes.
The model assigns no subsystems; reactions are grouped by the KEGG pathway of their KEGG reaction, so a group may be only a fragment of its pathway. Arrows are two-way because the pipeline did not curate directions.

1. GDP-L-fucose:NADP+ 4-oxidoreductase (3,5-epimerizing), EC 1.1.1.271
   H(+) + GDP-4-dehydro-6-deoxy-alpha-D-mannose(2-) + NADPH <-> GDP-beta-L-fucose(2-) + NADP(+)  (intracellular)
   Genes: Psefu_1688 or MetaCyc_GHQV_1718_MONOMER

2. UDP-N-acetylmuramate:NADP+ oxidoreductase, EC 1.1.1.158
   H(+) + UDP-N-acetyl-3-O-(1-carboxylatovinyl)-alpha-D-glucosamine + NADPH <-> NADP(+) + UDP-N-acetyl-alpha-D-muramate  (intracellular)
   Genes: Psefu_2883 or MetaCyc_GHQV_2933_MONOMER

3. UDP-N-acetylmuramate:NADP+ oxidoreductase, EC 1.1.1.158
   H(+) + NADH(2-) + UDP-N-acetyl-3-O-(1-carboxylatovinyl)-alpha-D-glucosamine <-> UDP-N-acetyl-alpha-D-muramate + NAD(+)  (intracellular)
   Genes: Psefu_2883

4. UDP-glucose:NAD+ 6-oxidoreductase, EC 1.1.1.22
   H2O + UDP-D-glucose(2-) + 2 NAD(+) <-> 3 H(+) + 2 NADH(2-) + UDP-alpha-D-glucuronate(3-)  (intracellular)
   Genes: Psefu_1691 or MetaCyc_GHQV_1721_MONOMER or MetaCyc_GHQV_3855_MONOMER

5. GDP-D-mannose:NAD+ 6-oxidoreductase, EC 1.1.1.132
   H2O + 2 NAD(+) + GDP-alpha-D-mannose <-> 3 H(+) + 2 NADH(2-) + GDP-D-mannuronate  (intracellular)
   Genes: Psefu_3880 or MetaCyc_GHQV_3957_MONOMER

6. UDP-N-acetyl-D-glucosamine:NAD+ 6-oxidoreductase, EC 1.1.1.136
   H2O + UDP-N-acetyl-alpha-D-glucosamine(2-) + 2 NAD(+) <-> 3 H(+) + 2 NADH(2-) + UDP-N-2-acetamido-2-deoxy-alpha-D-glucuronate  (intracellular)
   Genes: Psefu_3781

7. GDP-mannose 4,6-hydro-lyase (GDP-4-dehydro-6-deoxy-D-mannose-forming), EC 4.2.1.47
   H2O + GDP-4-dehydro-6-deoxy-alpha-D-mannose(2-) <-> GDP-alpha-D-mannose  (intracellular)
   Genes: Psefu_1689 or MetaCyc_GHQV_1719_MONOMER

8. GTP:alpha-D-mannose-1-phosphate guanylyltransferase, EC 2.7.7.13
   H(+) + GTP + alpha-D-mannose 1-phosphate(2-) <-> diphosphate(3-) + GDP-alpha-D-mannose  (intracellular)
   Genes: Psefu_1683 or Psefu_3881 or MetaCyc_GHQV_1713_MONOMER

9. GDP:D-mannose-1-phosphate guanylyltransferase, EC 2.7.7.22
   H(+) + GDP-alpha-D-mannose + phosphate <-> H(+) + GDP(2-) + alpha-D-mannose 1-phosphate(2-)  (intracellular)
   Genes: Psefu_1683 or Psefu_3881

10. D-mannose 6-phosphate 1,6-phosphomutase, EC 5.4.2.8
   alpha-D-mannose 1-phosphate(2-) <-> D-mannopyranose 6-phosphate(2-)  (intracellular)
   Genes: Psefu_4306 or MetaCyc_GHQV_4386_MONOMER

11. D-mannose-6-phosphate aldose-ketose-isomerase, EC 5.3.1.8
   beta-D-fructofuranose 6-phosphate(2-) <-> D-mannopyranose 6-phosphate(2-)  (intracellular)
   Genes: Psefu_3881 or MetaCyc_GHQV_3958_MONOMER

12. UTP:alpha-D-glucose-1-phosphate uridylyltransferase, EC 2.7.7.9
   H(+) + diphosphate(3-) + UDP-D-glucose(2-) <-> H(+) + UTP (3-) + alpha-D-glucose 1-phosphate(2-)  (intracellular)
   Genes: Psefu_2420 or MetaCyc_GHQV_2432_MONOMER or MetaCyc_GHQV_2453_MONOMER

13. alpha-D-Glucose 1-phosphate 1,6-phosphomutase, EC 5.4.2.10, 5.4.2.2, 5.4.2.5, 5.4.2.6, 5.4.2.8
   alpha-D-glucose 6-phosphate(2-) <-> alpha-D-glucose 1-phosphate(2-)  (intracellular)
   Genes: Psefu_1802 or Psefu_4306 or MetaCyc_GHQV_1832_MONOMER or MetaCyc_GHQV_4386_MONOMER

14. ATP:alpha-D-glucose-1-phosphate adenylyltransferase, EC 2.7.7.27
   H(+) + ATP + alpha-D-glucose 1-phosphate(2-) <-> diphosphate(3-) + ADP-D-glucose  (intracellular)

15. UTP:N-acetyl-alpha-D-glucosamine-1-phosphate uridylyltransferase, EC 2.7.7.23
   H(+) + diphosphate(3-) + UDP-N-acetyl-alpha-D-glucosamine(2-) <-> H(+) + UTP (3-) + N-acetyl-alpha-D-glucosamine 1-phosphate(2-)  (intracellular)
   Genes: Psefu_4476 or MetaCyc_GHQV_4556_MONOMER

16. Acetyl-CoA:D-glucosamine-1-phosphate N-acetyltransferase, EC 2.3.1.157
   H(+) + CoA + N-acetyl-alpha-D-glucosamine 1-phosphate(2-) <-> acetyl-CoA(4-) + alpha-D-glucosamine 1-phosphate(1-)  (intracellular)
   Genes: Psefu_4476 or MetaCyc_GHQV_4556_MONOMER

17. D-Glucosamine 1-phosphate 1,6-phosphomutase, EC 5.4.2.10, 5.4.2.2
   alpha-D-glucosamine 1-phosphate(1-) <-> 2-ammonio-2-deoxy-D-glucopyranose 6-phosphate(1-)  (intracellular)
   Genes: Psefu_3590 or MetaCyc_GHQV_3662_MONOMER

18. L-glutamine:D-fructose-6-phosphate isomerase (deaminating), EC 2.6.1.16
   L-glutamine zwitterion + beta-D-fructofuranose 6-phosphate(2-) <-> 2-ammonio-2-deoxy-D-glucopyranose 6-phosphate(1-) + L-glutamate  (intracellular)
   Genes: Psefu_4474 or Psefu_1871 or MetaCyc_GHQV_4554_MONOMER

19. D-glucosamine-6-phosphate aminohydrolase (ketol isomerizing), EC 3.5.99.6
   H2O + 2-ammonio-2-deoxy-D-glucopyranose 6-phosphate(1-) <-> NH4(+) + beta-D-fructofuranose 6-phosphate(2-)  (intracellular)
   Genes: Psefu_1871 or Psefu_4474

20. alpha-D-Glucose 6-phosphate ketol-isomerase, EC 5.3.1.9
   beta-D-fructofuranose 6-phosphate(2-) <-> alpha-D-glucose 6-phosphate(2-)  (intracellular)
   Genes: Psefu_0953 or Psefu_4331 or MetaCyc_GHQV_979_MONOMER or MetaCyc_GHQV_4411_MONOMER

21. ATP:alpha-D-glucose 6-phosphotransferase, EC 2.7.1.1, 2.7.1.2
   H(+) + alpha-D-glucose 6-phosphate(2-) + ADP <-> ATP + alpha-D-glucose  (intracellular)
   Genes: Psefu_2059

22. Polyphosphate:D-glucose 6-phosphotransferase, EC 2.7.1.63
   an oligophosphate + alpha-D-glucose <-> an oligophosphate + alpha-D-glucose 6-phosphate(2-)  (intracellular)
   Genes: Psefu_2059

23. ATP:D-fructose 6-phosphotransferase, EC 2.7.1.1, 2.7.1.4
   H(+) + ADP + beta-D-fructofuranose 6-phosphate(2-) <-> beta-D-fructofuranose + ATP  (intracellular)
   Genes: Psefu_4332

24. UDP-glucose:alpha-D-galactose-1-phosphate uridylyltransferase, EC 2.7.7.12
   alpha-D-galactose 1-phosphate(2-) + UDP-D-glucose(2-) <-> alpha-D-glucose 1-phosphate(2-) + UDP-alpha-D-galactose  (intracellular)

25. UDP-glucose 4-epimerase, EC 5.1.3.2
   UDP-D-glucose(2-) <-> UDP-alpha-D-galactose  (intracellular)
   Genes: Psefu_0674 or MetaCyc_GHQV_691_MONOMER

26. Phosphoenolpyruvate:UDP-N-acetyl-D-glucosamine 1-carboxyvinyl-transferase, EC 2.5.1.7
   UDP-N-acetyl-alpha-D-glucosamine(2-) + phosphoenolpyruvate <-> UDP-N-acetyl-3-O-(1-carboxylatovinyl)-alpha-D-glucosamine + phosphate  (intracellular)
   Genes: Psefu_3663 or MetaCyc_GHQV_3736_MONOMER

27. chitobiose N-acetylglucosaminohydrolase, EC 3.2.1.52
   N,N'-diacetylchitobiose + H2O <-> 2 N-acetyl-D-glucosamine  (intracellular)
   Genes: Psefu_2909

28. N-acetylmuramate 6-phosphate hydro-lyase (N-acetyl-D-glucosamine 6-phosphate forming), EC 4.2.1.126
   (R)-lactate + N-acetyl-D-glucosamine 6-phosphate <-> N-acetyl-beta-muramate 6-phosphate + H2O  (intracellular)

Genes: Psefu_0953, Psefu_4331, MetaCyc_GHQV_979_MONOMER, MetaCyc_GHQV_4411_MONOMER, Psefu_1802, Psefu_4306, MetaCyc_GHQV_1832_MONOMER, MetaCyc_GHQV_4386_MONOMER, Psefu_2059, Psefu_2420, MetaCyc_GHQV_2432_MONOMER, MetaCyc_GHQV_2453_MONOMER, Psefu_1691, MetaCyc_GHQV_1721_MONOMER, MetaCyc_GHQV_3855_MONOMER, Psefu_4332, Psefu_3881, MetaCyc_GHQV_3958_MONOMER, Psefu_1688, MetaCyc_GHQV_1718_MONOMER, Psefu_1689, MetaCyc_GHQV_1719_MONOMER, Psefu_1683, MetaCyc_GHQV_1713_MONOMER, Psefu_3880, MetaCyc_GHQV_3957_MONOMER, Psefu_0674, MetaCyc_GHQV_691_MONOMER, Psefu_4474, Psefu_1871, MetaCyc_GHQV_4554_MONOMER, Psefu_4476, MetaCyc_GHQV_4556_MONOMER, Psefu_3590, MetaCyc_GHQV_3662_MONOMER, Psefu_3663, MetaCyc_GHQV_3736_MONOMER, Psefu_2883, MetaCyc_GHQV_2933_MONOMER, Psefu_3781, Psefu_2909